superpathway of chorismate metabolism in Bifidobacterium longum subsp. infantis ATCC 15697 = JCM 1222 = DSM 20088
Subsystem of BI_AH_community (m-3-lab/giFBA), a genome-scale metabolic model of Bifidobacterium longum subsp. infantis ATCC 15697 = JCM 1222 = DSM 20088. It holds 3 reactions and 3 genes.
The model file names no subsystems; reactions are grouped by the subsystem or pathway that their identifiers have in BiGG, VMH, KEGG or MetaCyc, so a group may be only a fragment of its pathway.

1. 1,4-dihydroxy-2-naphthoate octaprenyltransferase (DHNAOT4__BI), EC 2.5.1.74
   1,4-Dihydroxy-2-naphthoate + H+ + all-trans-Octaprenyl diphosphate => 2-Demethylmenaquinol 8 + CO2 + Diphosphate  (c__BI)
   Genes: 391904.5.peg.2170

2. GTP 7, 8-8, 9-Dihydrolase (r0120__BI), EC 3.5.4.16
   GTP + H2O => Formamidopyrimidine nucleoside triphosphate  (c__BI)
   Genes: 391904.5.peg.535

3. GTP 7, 8-8, 9-Dihydrolase (r0120__AH), EC 3.5.4.16
   GTP + H2O => Formamidopyrimidine nucleoside triphosphate  (c__AH)
   Genes: 411469.3.peg.95

Genes: 391904.5.peg.2170, 391904.5.peg.535, 411469.3.peg.95